The Consensus Genome-Scale Metabolic Model of Yeast (hongzhonglu/digital_cell_course): Steroid biosynthesis
Organism: Saccharomyces cerevisiae S288C
22 reactions and 16 genes.

1. acyl-CoA:sterol acyltransferase (oleoyl-CoA:ergosterol), ER membrane (r_0127), EC 2.3.1.26
   oleoyl-CoA + ergosterol -> CoA + ergosteryl oleate  (endoplasmic reticulum membrane)
   Genes: ARE1 [YCR048W] or ARE2 [YNR019W]
   Evidence: PMID 10672016
   Note: rxnDirection curated (PR #227)

2. acyl-CoA:sterol acyltransferase (palmitoleoyl-CoA:ergosterol), ER membrane (r_0132), EC 2.3.1.26
   palmitoleoyl-CoA(4-) + ergosterol <-> CoA + ergosteryl palmitoleate  (endoplasmic reticulum membrane)
   Genes: ARE1 [YCR048W] or ARE2 [YNR019W]
   Evidence: PMID 10672016

3. C-s24 sterol reductase (r_0244), EC 1.3.1.71
   ergosta-5,7,22,24(28)-tetraen-3beta-ol + H+ + NADPH -> ergosterol + NADP(+)  (endoplasmic reticulum)
   Genes: ERG4 [YGL012W]

4. lanosterol synthase (r_0698), EC 5.4.99.7
   (S)-2,3-epoxysqualene -> lanosterol  (cytoplasm)
   Genes: ERG7 [YHR072W]

5. cytochrome P450 lanosterol 14-alpha-demethylase (NADP) (r_0317), EC 1.14.13.70, 1.6.2.4
   2 H+ + lanosterol + 3 NADPH + 3 oxygen -> 4,4-dimethyl-5alpha-cholesta-8,14,24-trien-3beta-ol + formate + 4 H2O + 3 NADP(+)  (cytoplasm)
   Genes: ERG11 [YHR007C] and NCP1 [YHR042W]
   Evidence: PMID 10622712

6. C-14 sterol reductase (r_0231), EC 1.3.1.70
   4,4-dimethyl-5alpha-cholesta-8,14,24-trien-3beta-ol + H+ + NADPH -> 14-demethyllanosterol + NADP(+)  (cytoplasm)
   Genes: ERG24 [YNL280C]

7. C-4 sterol methyl oxidase (4,4-dimethylzymosterol) (r_0241), EC 1.14.13.72
   14-demethyllanosterol [cytoplasm] + 5 H+ [cytoplasm] + 3 oxygen [cytoplasm] + 6 Ferrocytochrome b5 [endoplasmic reticulum membrane] -> 4beta-methylzymosterol-4alpha-carboxylic acid [cytoplasm] + 4 H2O [cytoplasm] + 6 Ferricytochrome b5 [endoplasmic reticulum membrane]
   Genes: ERG25 [YGR060W]
   Note: model.S(601,217) curated (PR #222)

8. C-3 sterol dehydrogenase (4-methylzymosterol) (r_0235), EC 1.1.1.170
   4beta-methylzymosterol-4alpha-carboxylic acid + NAD -> 3-dehydro-4-methylzymosterol + CO2 + NADH  (cytoplasm)
   Genes: ERG26 [YGL001C]
   Note: model.S(601,211) curated (PR #222)

9. C-3 sterol keto reductase (4-methylzymosterol) (r_0236), EC 1.1.1.270
   3-dehydro-4-methylzymosterol + H+ + NADPH -> 4alpha-methylzymosterol + NADP(+)  (cytoplasm)
   Genes: ERG27 [YLR100W]

10. C-4 methyl sterol oxidase (r_0238), EC 1.14.13.72
   4alpha-methylzymosterol + H+ + NADPH + oxygen -> H2O + NADP(+) + zymosterol intermediate 1a  (cytoplasm)
   Genes: ERG25 [YGR060W]

11. C-3 sterol dehydrogenase (r_0234), EC 1.1.1.170
   NADP(+) + zymosterol intermediate 1c -> CO2 + NADPH + zymosterol intermediate 2  (cytoplasm)
   Genes: ERG26 [YGL001C]
   Evidence: PMID 22194828
   Note: model.S(601,210) curated (PR #222)

12. C-3 sterol keto reductase (zymosterol) (r_0237), EC 1.1.1.270
   H+ + NADPH + zymosterol intermediate 2 -> NADP(+) + zymosterol  (cytoplasm)
   Genes: ERG27 [YLR100W]

13. S-adenosyl-methionine delta-24-sterol-c-methyltransferase (r_0986), EC 2.1.1.41
   S-adenosyl-L-methionine + zymosterol -> fecosterol + H+ + S-adenosyl-L-homocysteine  (cytoplasm)
   Genes: ERG6 [YML008C]

14. C-8 sterol isomerase (r_0243), EC 5.-.-.-
   fecosterol -> episterol  (cytoplasm)
   Genes: ERG2 [YMR202W]

15. C-5 sterol desaturase (r_0242), EC 1.14.19.20
   episterol + H+ + NADPH + oxygen -> ergosta-5,7,24(28)-trien-3beta-ol + 2 H2O + NADP(+)  (cytoplasm)
   Genes: ERG3 [YLR056W]

16. C-22 sterol desaturase (NADP) (r_0233), EC 1.14.19.41
   ergosta-5,7,24(28)-trien-3beta-ol + H+ + NADPH + oxygen -> ergosta-5,7,22,24(28)-tetraen-3beta-ol + 2 H2O + NADP(+)  (cytoplasm)
   Genes: ERG5 [YMR015C]

17. cholestenol delta-isomerase, lumped reaction (r_1682)
   oxygen + S-adenosyl-L-methionine + zymosterol -> ergosta-5,7,22,24(28)-tetraen-3beta-ol + H+ + 2 H2O + S-adenosyl-L-homocysteine  (cytoplasm)

18. C-4 methyl sterol oxidase (r_0239), EC 1.14.13.72
   H+ + NADPH + oxygen + zymosterol intermediate 1a -> 2 H2O + NADP(+) + zymosterol intermediate 1b  (cytoplasm)
   Genes: ERG25 [YGR060W]

19. C-4 methyl sterol oxidase (r_0240), EC 1.14.13.72
   NADPH + oxygen + zymosterol intermediate 1b -> H2O + NADP(+) + zymosterol intermediate 1c  (cytoplasm)
   Genes: ERG25 [YGR060W]
   Evidence: PMID 22194828
   Note: model.S(601,216) curated (PR #222)

20. squalene epoxidase (NAD) (r_1010), EC 1.14.14.17
   H+ + NADH + oxygen + squalene -> (S)-2,3-epoxysqualene + H2O + NAD  (endoplasmic reticulum)
   Genes: ERG1 [YGR175C]
   Evidence: PMID 10622712

21. squalene epoxidase (NADP) (r_1011), EC 1.14.14.17
   H+ + NADPH + oxygen + squalene -> (S)-2,3-epoxysqualene + H2O + NADP(+)  (endoplasmic reticulum)
   Genes: ERG1 [YGR175C]
   Evidence: PMID 10622712

22. squalene synthase (r_1012), EC 2.5.1.21
   2 farnesyl diphosphate + H+ + NADPH -> 2 diphosphate + NADP(+) + squalene  (cytoplasm)
   Genes: ERG9 [YHR190W]

Genes: ARE1, ARE2, ERG24, ERG5, ERG26, ERG27, ERG25, ERG3, ERG2, ERG4, ERG11, NCP1, ERG7, ERG6, ERG1, ERG9